Exchange and demand reactions in an organism or community that the file does not name
Subsystem of iSbBS512_1146 (pascalaldo/bigg_models_data), a genome-scale metabolic model of an organism or community that the file does not name. It holds 219 reactions.

Boundary reactions, cytosol, leaves the system: p-Cresol; Aminoacetaldehyde; (2R,4S)-2-methyl-2,3,3,4-tetrahydroxytetrahydrofuran; Oxamate.

Boundary reactions, extracellular space, leaves the system: (R)-Propane-1,2-diol; (S)-Propane-1,2-diol; 1,4-alpha-D-glucan; 2',3'-Cyclic AMP; 2',3'-Cyclic CMP; 2',3'-Cyclic GMP; 2',3'-Cyclic UMP; 2,3-diaminopropionate; meso-2,6-Diaminoheptanedioate; 3,4-Dihydroxyphenylacetaldehyde; 3'-AMP; 3'-cmp; 3'-GMP; 3-hydroxycinnamic acid; 3-Hydroxypropanoate; 3-(3-hydroxy-phenyl)propionate; 3'-UMP; 5-Dehydro-D-gluconate; 5-Methylthio-D-ribose; L-alanine-D-glutamate; L-alanine-D-glutamate-meso-2,6-diaminoheptanedioate; L-alanine-D-glutamate-meso-2,6-diaminoheptanedioate-D-alanine; L-alanine-L-glutamate; N-Acetyl-D-galactosamine 1-phosphate; N-Acetyl-D-glucosamine 1-phosphate; N-Acetylmuramate; 4-Amino-4-deoxy-L-arabinose modified core oligosaccharide lipid A; O-Acetyl-L-serine; silver; Agmatine; beta-Alanine; D-Alanine; L-Alanine; D-Allose; N-Acetyl-D-glucosamine(anhydrous)N-Acetylmuramic acid; L-Arabinose; aerobactin minus Fe3; Aerobactin; L-Arginine; L-Ascorbate; L-Asparagine; L-Aspartate; Chloramphenicol; core oligosaccharide lipid A; core oligosaccharide lipid A diphosphate; coprogen; coprogen unloaded (no Fe(III)); D-Carnitine; Cu+; Hydrogen cyanide; D-Cysteine; L-Cysteine; Deoxyadenosine; dAMP; Decanoate (n-C10:0); dCMP; dGMP; Dihydroxyacetone; dIMP; doxorubicin; dUMP; (enterobacterial common antigen)x4 core oligosaccharide lipid A; phosphoethanolamine KDO(2)-lipid (A); Enterochelin; D-Fructose 6-phosphate; Fe(III)dicitrate; ferric 2,3-dihydroxybenzoylserine; Fe(III)hydroxamate; Fe(III)hydoxamate, unloaded; Ferrichrome minus Fe(III); Fe-enterobactin; ferroxamine; ferroxamine minus Fe(3); fructoselysine; L-Fucose; fusidic acid; D-Glucose 1-phosphate; sn-Glycero-3-phosphocholine; sn-Glycero-3-phosphoethanolamine; Glycerophosphoglycerol; sn-Glycero-3-phospho-1-inositol; Glycerophosphoserine; beta D-Galactose; alpha-D-Galactose 1-phosphate; D-Galactarate; D-Galactonate; L-Galactonate; D-Glucosamine 6-phosphate; GDP; D-Glucuronate 1-phosphate; L-Glutamine; L-Glutamate; D-Glyceraldehyde; (R)-Glycerate; Glycerol 2-phosphate; GMP; hepta-acylated core oligosaccharide lipid A (E. coli); hepta-acylated KDO(2)-lipid (A); Hexadecenoate (n-C16:1); L-Histidine; L-Homoserine; Hexanoate (n-C6:0); L-Idonate; L-Isoleucine; IMP; KDO(2)-lipid IV(A); D-Lactate; L-Lactate; L-Leucine; KDO(2)-lipid (A); cold adapted KDO(2)-lipid (A); Lipoate; L-Lysine; L-Lyxose; D-Malate; L-Malate; Maltopentaose; Maltotetraose; 2(alpha-D-Mannosyl)-D-glycerate; D-Methionine; L-Methionine; L-methionine-R-sulfoxide; L-Methionine Sulfoxide; minocycline; myo-Inositol hexakisphosphate; S-Methyl-L-methionine; novobiocin; (O16 antigen)x4 core oligosaccharide lipid A; Superoxide anion; octanoate (n-C8:0); Phenylacetaldehyde; L-Phenylalanine; (R)-Pantothenate; L-Proline; L-Prolinylglycine; psicoselysine; O-Phospho-L-serine; Quinate; alpha-D-Ribose 5-phosphate; rifampin; D-Ribose; D-Sorbitol; D-Serine; L-Serine; sulfur dioxide; D-tartrate; L-tartrate; Thiocyanate; L-Threonine; L-Threonine O-3-phosphate.

Boundary reactions, extracellular space, leaves the system: L-Tryptophan; tetradecenoate (n-C14:1); tetracycline; L-Tyrosine; Phosphotyrosine; UDP-N-acetyl-D-glucosamine; UDP-N-acetyl-D-galactosamine; UDPglucose; UDPgalactose; UDP-D-glucuronate; UMP; L-Valine; Xanthosine 5'-phosphate; D-Xylose; L-Xylulose; Ferrioxamine-B-fe; Ferrioxamine-B; tricarballylate; Trithionate; 4-Hydroxy-L-threonine; Ferrioxamine-E-fe; Ferrioxamine-E; L-Cystine; 2-3-dihydroxybenzoylserine trimer; Salmochelin-S4; Salmochelin-S2-Fe-III; 2-3-dihydroxybenzoylserine trimer-Fe-III; Salmochelin-S4-Fe-III; D-Glycerate-2-phosphate; O-antigen-x20-core-oligosaccharide-lipid-A; Formamide; Membrane LPS mixture; Salmochelin-SX; 2-Aminoethylphosphonate; Isocitrate; Phosphoenolpyruvate; 1-deoxy-D-xylulose; residual-atoms-of-reaction-DMBZIDSYN; Undecaprenyl diphosphate galactose-rhamnose-mannose-abequose-acetyl; Salmochelin-S2; N-Ribosylnicotinamide; Aminoimidazole-riboside; 3-Phospho-D-glycerate; Ferrioxamine-G-fe; Undecaprenyl diphosphate galactose-rhamnose-mannose-abequose; D-Tagatose; L-gulonate; Ferrioxamine-G; Ribitol; D-Arabitol; Iron; KO-KDO-LIPID A; 3 Hydroxyphenylacetic acid; 3 Nitrotyramine; 6 Aminopenicillanic acid; 4 Hydroxyphenylacetic acid; Penicillin G; O6 antigen x4 core oligosaccharide lipid A; D-Arabinose; 4-Hydroxyphenylacetate.

Boundary reactions, extracellular space, both ways: D-Glucose; selenite; tungstate.

Boundary reactions, extracellular space, closed by default: Chitobiose.

Boundary reactions, periplasm, leaves the system: 2 3 2'3' Tetrakis beta hydroxymyristoyl D glucosaminyl 1 6 beta D glucosamine 1 4' bisphosphate.